# Metabolic pathways - Rhinopithecus roxellana (golden snub-nosed monkey) (part 8 of 15)
KEGG pathway rro01100
Organism: Rhinopithecus roxellana (golden snub-nosed monkey) (Eukaryotes > Animals > Mammals > Primates)
The steps and any description are KEGG's general ones. This genome's genes are matched to them by orthology.

[Further reactions]
  Retinoate <=> all-trans-4-Hydroxyretinoic acid. Retinoate + [Reduced NADPH---hemoprotein reductase] + Oxygen <=> all-trans-4-Hydroxyretinoic acid + [Oxidized NADPH---hemoprotein reductase] + H2O (R08392, EC 1.14.14.1, 1.14.14.-). Catalysed by cytochrome P450 family 1 subfamily A1: 104672151; cytochrome P450 family 1 subfamily A2: 104672152; cytochrome P450 family 2 subfamily C: 104664669, 104664684; cytochrome P450 family 2 subfamily S1: 104676091; cytochrome P450 family 2 subfamily W1: 104664941; cytochrome P450 family 26 subfamily A: 104676509; cytochrome P450 family 26 subfamily B: 104661347; cytochrome P450 family 26 subfamily C: 104676508; cytochrome P450 family 3 subfamily A4: 104673585; cytochrome P450 family 3 subfamily A5: 104672095; cytochrome P450 family 2 subfamily B6: 104676093, 104676096; cytochrome P450 family 2 subfamily C8: 104665592; cytochrome P450 family 2 subfamily C9: 104665355, 104666123.
  Retinal <=> Retinoate. Retinal + Oxygen + H2O <=> Retinoate + Hydrogen peroxide (R02125, EC 1.2.3.1). Catalysed by aldehyde oxidase: 104670351, 104670357, 104670457.
  Links Retinol and Retinyl ester. Acyl-CoA + Retinol <=> CoA + Retinyl ester (R02366, EC 2.3.1.76). Catalysed by diacylglycerol O-acyltransferase 1: DGAT1; diacylglycerol O-acyltransferase 2-like protein 4: AWAT2.
  Links Retinyl ester and 11-cis-Retinol. Retinyl ester + H2O <=> 11-cis-Retinol + Fatty acid (R08388, EC 3.1.1.64). Catalysed by retinoid isomerohydrolase / lutein isomerase: RPE65 (104675297).
  11-cis-Retinol <=> 11-cis-Retinyl palmitate. Palmitoyl-CoA + 11-cis-Retinol <=> CoA + 11-cis-Retinyl palmitate (R08381, EC 2.3.1.76). Catalysed by diacylglycerol O-acyltransferase 1: DGAT1.
  11-cis-Retinol <=> 11-cis-Retinyl palmitate. Palmitoylphosphatidylcholine + 11-cis-Retinol <=> 11-cis-Retinyl palmitate + 2-Acyl-sn-glycero-3-phosphocholine (R08389, EC 2.3.1.135). Catalysed by phosphatidylcholine-retinol O-acyltransferase: LRAT (104657120).
  Retinol <=> Retinal. Retinol + NADP+ <=> Retinal + NADPH + H+ (R08379, EC 1.1.1.300, 1.1.1.-). Catalysed by short-chain dehydrogenase/reductase 3: DHRS3 (104668927); dehydrogenase/reductase SDR family member 4: 104662713; retinol dehydrogenase 8: RDH8 (104670523); retinol dehydrogenase 10: RDH10 (104662487); retinol dehydrogenase 11: RDH11 (104664944); retinol dehydrogenase 12: RDH12 (104664937); retinol dehydrogenase 13: RDH13 (104674753).
  Links Retinol and Retinyl ester. Phosphatidylcholine + Retinol <=> 2-Acyl-sn-glycero-3-phosphocholine + Retinyl ester (R08387, EC 2.3.1.135). Catalysed by phosphatidylcholine-retinol O-acyltransferase: LRAT.
  CoA <=> Acyl-carrier protein. CoA + Apo-[acyl-carrier protein] <=> Adenosine 3',5'-bisphosphate + Acyl-carrier protein (R01625, EC 2.7.8.-). Catalysed by 4'-phosphopantetheinyl transferase: AASDHPPT (104661936).
  Pantetheine 4'-phosphate <=> Dephospho-CoA. Dephospho-CoA + H2O <=> Pantetheine 4'-phosphate + AMP (R03036, EC 3.6.1.9). Catalysed by ectonucleotide pyrophosphatase/phosphodiesterase family member 1/3: ENPP3 (104657740), ENPP1 (104657741).
  Acetyl-CoA <=> Malonyl-CoA. Malonyl-CoA <=> Acetyl-CoA + CO2 (R00233, EC 4.1.1.9). Catalysed by malonyl-CoA decarboxylase: MLYCD (104656060).
  Malonyl-CoA <=> Very-long-chain 3-oxoacyl-CoA. Very-long-chain acyl-CoA + Malonyl-CoA <=> Very-long-chain 3-oxoacyl-CoA + CO2 + CoA (R10825, EC 2.3.1.199). Catalysed by elongation of very long chain fatty acids protein 6: ELOVL6; elongation of very long chain fatty acids protein 2: ELOVL2 (104657375); elongation of very long chain fatty acids protein 5: ELOVL5 (104662849); elongation of very long chain fatty acids protein 1: ELOVL1 (104669029); elongation of very long chain fatty acids protein 3: ELOVL3 (104656512); elongation of very long chain fatty acids protein 4: ELOVL4 (104682056); elongation of very long chain fatty acids protein 7: ELOVL7 (104681641).
  Acetoacetyl-CoA <=> Acetoacetate. Succinyl-CoA + Acetoacetate <=> Succinate + Acetoacetyl-CoA (R00410, EC 2.8.3.5). Catalysed by 3-oxoacid CoA-transferase: 104654878, OXCT1 (104660749).
  Acetoacetyl-CoA <=> Acetoacetate. ATP + Acetoacetate + CoA <=> AMP + Diphosphate + Acetoacetyl-CoA (R01357, EC 6.2.1.16). Catalysed by acetoacetyl-CoA synthetase: AACS (104666342), 104676237.
  Cholesterol <=> Cholesterol sulfate. Cholesterol + Sulfate <=> Cholesterol sulfate + H2O (R08941, EC 3.1.6.2). Catalysed by steryl-sulfatase: STS (104655513).
  Cholesterol <=> Cholesterol sulfate. Cholesterol + 3'-Phosphoadenylyl sulfate <=> Cholesterol sulfate + Adenosine 3',5'-bisphosphate (R08977, EC 2.8.2.2). Catalysed by alcohol sulfotransferase: SULT2B1 (104666566).
  3alpha,7alpha-Dihydroxy-5beta-cholestane <=> 3alpha,7alpha,12alpha-Trihydroxy-5beta-cholestane. 3alpha,7alpha-Dihydroxy-5beta-cholestane + [Reduced NADPH---hemoprotein reductase] + Oxygen <=> 3alpha,7alpha,12alpha-Trihydroxy-5beta-cholestane + [Oxidized NADPH---hemoprotein reductase] + H2O (R07204, EC 1.14.14.139). Catalysed by sterol 12-alpha-hydroxylase: 104670956.
  Chenodeoxycholoyl-CoA <=> Chenodeoxycholate. Chenodeoxycholoyl-CoA + AMP + Diphosphate <=> Chenodeoxycholate + CoA + ATP (R08743, EC 6.2.1.7). Catalysed by solute carrier family 27 (fatty acid transporter), member 5: SLC27A5.
  Episterol <=> 5,7,24(28)-Ergostatrienol. Episterol + 2 Ferrocytochrome b5 + Oxygen + 2 H+ <=> 5,7,24(28)-Ergostatrienol + 2 Ferricytochrome b5 + 2 H2O (R07505). Catalysed by Delta7-sterol 5-desaturase: SC5D.
  24-Methylenecholesterol <=> 24-epi-Campesterol. 24-Methylenecholesterol + NADPH + H+ <=> 24-epi-Campesterol + NADP+ (R11096, EC 1.3.1.-). Catalysed by Delta24-sterol reductase: DHCR24.
  beta-Alanine <=> beta-Alanyl-L-lysine. ATP + L-Lysine + beta-Alanine <=> ADP + Orthophosphate + beta-Alanyl-L-lysine (R00910, EC 6.3.2.11). Catalysed by carnosine synthase: CARNS1 (104664741).
  beta-Alanine <=> Carnosine. ATP + L-Histidine + beta-Alanine <=> ADP + Orthophosphate + Carnosine (R01164, EC 6.3.2.11). Catalysed by carnosine synthase: CARNS1.
  Carnosine <=> beta-Alanyl-N(pi)-methyl-L-histidine. S-Adenosyl-L-methionine + Carnosine <=> S-Adenosyl-L-homocysteine + beta-Alanyl-N(pi)-methyl-L-histidine (R02144, EC 2.1.1.22). Catalysed by carnosine N-methyltransferase: CARNMT1 (104682182).
  beta-Alanine <=> Carnosine. Carnosine + H2O <=> beta-Alanine + L-Histidine (R01166, EC 3.4.13.18, 3.4.13.20). Catalysed by beta-Ala-His dipeptidase: CNDP1 (104656992); cytosolic nonspecific dipeptidase: CNDP2 (104656990).
  beta-Alanine + N(pi)-Methyl-L-histidine <=> beta-Alanyl-N(pi)-methyl-L-histidine. ATP + N(pi)-Methyl-L-histidine + beta-Alanine <=> ADP + Orthophosphate + beta-Alanyl-N(pi)-methyl-L-histidine (R03286, EC 6.3.2.11). Catalysed by carnosine synthase: CARNS1.
  beta-Alanine + N(pi)-Methyl-L-histidine <=> beta-Alanyl-N(pi)-methyl-L-histidine. beta-Alanyl-N(pi)-methyl-L-histidine + H2O <=> beta-Alanine + N(pi)-Methyl-L-histidine (R03288, EC 3.4.13.20). Catalysed by beta-Ala-His dipeptidase: CNDP1.
  3-Oxopropanoate <=> beta-Alanine. beta-Alanine + 2-Oxoglutarate <=> 3-Oxopropanoate + L-Glutamate (R00908, EC 2.6.1.19). Catalysed by 4-aminobutyrate aminotransferase / (S)-3-amino-2-methylpropionate transaminase: ABAT.
  Propanoyl-CoA <=> (S)-Methylmalonyl-CoA. (S)-Methylmalonyl-CoA <=> Propanoyl-CoA + CO2 (R00923, EC 4.1.1.-). Catalysed by ethylmalonyl-CoA/methylmalonyl-CoA decarboxylase: ECHDC1 (104665004).
  Methylmalonate <=> (R)-Methylmalonyl-CoA. Methylmalonate + CoA + ATP <=> (R)-Methylmalonyl-CoA + AMP + Diphosphate (R03383, EC 6.2.1.-). Catalysed by malonyl-CoA/methylmalonyl-CoA synthetase: ACSF3 (104655975).
  Propanoyl-CoA <=> 2-Methylacetoacetyl-CoA. Propanoyl-CoA + Acetyl-CoA <=> CoA + 2-Methylacetoacetyl-CoA (R00927, EC 2.3.1.16). Catalysed by acetyl-CoA acyltransferase 2: ACAA2; acetyl-CoA acyltransferase: HADHB; acetyl-CoA acyltransferase 1: ACAA1.
  Propanoyl-CoA <=> Enzyme N6-(S-propyldihydrolipoyl)lysine. Propanoyl-CoA + Enzyme N6-(dihydrolipoyl)lysine <=> CoA + Enzyme N6-(S-propyldihydrolipoyl)lysine (R10998, EC 2.3.1.168). Catalysed by 2-oxoisovalerate dehydrogenase E2 component (dihydrolipoyl transacylase): DBT.
  2,5-Dichloro-4-oxohex-2-enedioate <=> 2,5-Dichloro-carboxymethylenebut-2-en-4-olide. 2,5-Dichloro-carboxymethylenebut-2-en-4-olide + H2O <=> 2,5-Dichloro-4-oxohex-2-enedioate (R06835, EC 3.1.1.45). Catalysed by carboxymethylenebutenolidase: CMBL (104656953).
  L-Glutamate <=> L-Glutamine. L-Glutamine + H2O <=> L-Glutamate + Ammonia (R00256, EC 3.5.1.2, 6.3.5.5). Catalysed by glutaminase: GLS2 (104673669), GLS (104675281); carbamoyl-phosphate synthase / aspartate carbamoyltransferase / dihydroorotase: CAD.
  2-Oxoglutaramate <=> 2-Oxoglutarate. 2-Oxoglutaramate + H2O <=> 2-Oxoglutarate + Ammonia (R00269, EC 3.5.1.3). Catalysed by omega-amidase: NIT2 (104666706).
  L-Glutamate <=> (S)-1-Pyrroline-5-carboxylate. (S)-1-Pyrroline-5-carboxylate + NAD+ + 2 H2O <=> L-Glutamate + NADH + H+ (R00707, EC 1.2.1.88). Catalysed by 1-pyrroline-5-carboxylate dehydrogenase: ALDH4A1.
  2-Oxoglutarate <=> L-Glutamate. L-Glutamate + NAD+ + H2O <=> 2-Oxoglutarate + Ammonia + NADH + H+ (R00243, EC 1.4.1.3). Catalysed by glutamate dehydrogenase (NAD(P)+): GLUD1, 104676750, 115900426.
  Glycine + 2-Oxoglutarate <=> Glyoxylate + L-Glutamate. Glycine + H2O + Oxygen <=> Glyoxylate + Ammonia + Hydrogen peroxide (R00366, EC 1.4.3.3). Catalysed by D-amino-acid oxidase: DAO (104660225).
  Glyoxylate <=> Glycolate. Glycolate + NADP+ <=> Glyoxylate + NADPH + H+ (R00465, EC 1.1.1.79). Catalysed by glyoxylate/hydroxypyruvate reductase: GRHPR.
  Glyoxylate <=> (4R)-4-Hydroxy-2-oxoglutarate. (4R)-4-Hydroxy-2-oxoglutarate <=> Pyruvate + Glyoxylate (R00471, EC 4.1.3.16). Catalysed by 4-hydroxy-2-oxoglutarate aldolase: HOGA1 (104682808).
  (4R)-4-Hydroxy-2-oxoglutarate <=> L-erythro-4-Hydroxyglutamate. L-erythro-4-Hydroxyglutamate + 2-Oxoglutarate <=> (4R)-4-Hydroxy-2-oxoglutarate + L-Glutamate (R05052, EC 2.6.1.1). Catalysed by aspartate aminotransferase, cytoplasmic: GOT1, 104679652, GOT1L1; aspartate aminotransferase, mitochondrial: GOT2.
  L-erythro-4-Hydroxyglutamate <=> L-1-Pyrroline-3-hydroxy-5-carboxylate. L-1-Pyrroline-3-hydroxy-5-carboxylate + NAD+ + 2 H2O <=> L-erythro-4-Hydroxyglutamate + NADH + H+ (R04444, EC 1.2.1.88). Catalysed by 1-pyrroline-5-carboxylate dehydrogenase: ALDH4A1.
  L-erythro-4-Hydroxyglutamate <=> L-1-Pyrroline-3-hydroxy-5-carboxylate. L-1-Pyrroline-3-hydroxy-5-carboxylate + NADP+ + 2 H2O <=> L-erythro-4-Hydroxyglutamate + NADPH + H+ (R04445, EC 1.2.1.88). Catalysed by 1-pyrroline-5-carboxylate dehydrogenase: ALDH4A1.
  L-erythro-4-Hydroxyglutamate <=> L-4-Hydroxyglutamate semialdehyde. L-erythro-4-Hydroxyglutamate + NADH + H+ <=> L-4-Hydroxyglutamate semialdehyde + NAD+ + H2O (R05051, EC 1.2.1.88). Catalysed by 1-pyrroline-5-carboxylate dehydrogenase: ALDH4A1.
  L-Serine + Glyoxylate <=> Glycine + Hydroxypyruvate. L-Serine + Pyruvate <=> Hydroxypyruvate + L-Alanine (R00585, EC 2.6.1.51). Catalysed by alanine-glyoxylate transaminase / serine-glyoxylate transaminase / serine-pyruvate transaminase: AGXT.
  Pyridoxine <=> Pyridoxine phosphate. ATP + Pyridoxine <=> ADP + Pyridoxine phosphate (R01909, EC 2.7.1.35). Catalysed by pyridoxine kinase: PDXK (104665957).
  Pyridoxine <=> Pyridoxine phosphate. Pyridoxine + Orthophosphate <=> Pyridoxine phosphate + H2O (R01911, EC 3.1.3.74). Catalysed by pyridoxal phosphate phosphatase PHOSPHO2: PHOSPHO2 (104655044).
  Hydroxypyruvate <=> 2-Hydroxy-3-oxopropanoate (R01394, EC 5.3.1.22). Catalysed by hydroxypyruvate isomerase: HYI (104669032).
  Glycine <=> L-2-Amino-3-oxobutanoic acid. Acetyl-CoA + Glycine <=> CoA + L-2-Amino-3-oxobutanoic acid (R00371, EC 2.3.1.29). Catalysed by glycine C-acetyltransferase: GCAT (104682520).
  Glycine <=> L-Threonine. L-Threonine <=> Glycine + Acetaldehyde (R00751, EC 4.1.2.48). Catalysed by threonine aldolase: 104677041.
  L-Threonine <=> L-2-Amino-3-oxobutanoic acid. L-Threonine + NAD+ <=> L-2-Amino-3-oxobutanoic acid + NADH + H+ (R01465, EC 1.1.1.103). Catalysed by threonine 3-dehydrogenase: 104679107.
  L-Aspartate <=> N-Acetyl-L-aspartate. Acetyl-CoA + L-Aspartate <=> CoA + N-Acetyl-L-aspartate (R00487, EC 2.3.1.17). Catalysed by aspartate N-acetyltransferase: ASPNAT (104678940).
  L-Aspartate <=> N-Acetyl-L-aspartate. N-Acetyl-L-aspartate + H2O <=> Acetate + L-Aspartate (R00488, EC 3.5.1.15). Catalysed by aspartoacylase: ASPA (104677239).
  D-Aspartate <=> Oxaloacetate. D-Aspartate + H2O + Oxygen <=> Oxaloacetate + Ammonia + Hydrogen peroxide (R00359, EC 1.4.3.1). Catalysed by D-aspartate oxidase: DDO (104664502).
  Acetate <=> Acetyl-CoA. Acetyl-CoA + H2O <=> CoA + Acetate (R00227, EC 3.1.2.1). Catalysed by acetyl-CoA hydrolase: ACOT12 (104680192).
  Acetate <=> Acetyl adenylate. ATP + Acetate <=> Diphosphate + Acetyl adenylate (R00316, EC 6.2.1.1). Catalysed by acetyl-CoA synthetase: ACSS1, ACSS2.
  Acetyl adenylate <=> Acetyl-CoA. Acetyl adenylate + CoA <=> AMP + Acetyl-CoA (R00236, EC 6.2.1.1). Catalysed by acetyl-CoA synthetase: ACSS1, ACSS2.
  Acetaldehyde <=> Acetate. Acetaldehyde + NAD+ + H2O <=> Acetate + NADH + H+ (R00710, EC 1.2.1.3). Catalysed by aldehyde dehydrogenase (NAD+): ALDH3A2, ALDH1B1, ALDH2; aldehyde dehydrogenase family 9 member A1: ALDH9A1; aldehyde dehydrogenase family 7 member A1: ALDH7A1.
  Acetaldehyde <=> Acetate. Acetaldehyde + NADP+ + H2O <=> Acetate + NADPH + H+ (R00711, EC 1.2.1.5). Catalysed by aldehyde dehydrogenase (NAD(P)+): ALDH3A1, ALDH3B1, ALDH3B2.
  Pyruvate <=> (R)-Lactate. (R)-Lactate + 2 Ferricytochrome c <=> Pyruvate + 2 Ferrocytochrome c + 2 H+ (R00197, EC 1.1.2.4). Catalysed by D-lactate dehydrogenase (cytochrome): LDHD (104677835).
  Acetyl phosphate <=> Acetate. Acetyl phosphate + H2O <=> Acetate + Orthophosphate (R00317, EC 3.6.1.7). Catalysed by acylphosphatase: ACYP2 (104674551), ACYP1 (104677585).
  Pyruvate <=> Acetyl-CoA. Pyruvate + CoA + NAD+ <=> Acetyl-CoA + CO2 + NADH + H+ (R00209, EC 1.2.1.104). Catalysed by pyruvate dehydrogenase E1 component subunit alpha: PDHA2 (104679850), PDHA1 (104682411); pyruvate dehydrogenase E1 component subunit beta: PDHB (104660196); dihydrolipoyl dehydrogenase: DLD; pyruvate dehydrogenase E2 component (dihydrolipoyllysine-residue acetyltransferase): DLAT (104677350).
  Pyruvate <=> (S)-Lactate. (S)-Lactate + NAD+ <=> Pyruvate + NADH + H+ (R00703, EC 1.1.1.27). Catalysed by L-lactate dehydrogenase: 104654583, 104657046, 104657497, LDHB (104660891), 104667485, 104667647, 104667649, LDHAL6A (104667650), 104667673, 104669589, LDHAL6B (104670887), 104670932, 104678767, 104682736, 115894908.
  Pyruvate <=> L-Cysteine. L-Cysteine + H2O <=> Hydrogen sulfide + Pyruvate + Ammonia (R00782, EC 4.4.1.1, 4.4.1.13). Catalysed by kynurenine---oxoglutarate transaminase / cysteine-S-conjugate beta-lyase / glutamine---phenylpyruvate transaminase: KYAT1, KYAT3; cystathionine gamma-lyase: CTH.
  L-Cystine <=> Thiocysteine. L-Cystine + H2O <=> Pyruvate + Ammonia + Thiocysteine (R02408, EC 4.4.1.1, 4.4.1.13). Catalysed by kynurenine---oxoglutarate transaminase / cysteine-S-conjugate beta-lyase / glutamine---phenylpyruvate transaminase: KYAT1, KYAT3; cystathionine gamma-lyase: CTH.
  L-Cysteate <=> 3-Sulfopyruvate. L-Cysteate + 2-Oxoglutarate <=> 3-Sulfopyruvate + L-Glutamate (R02433, EC 2.6.1.1). Catalysed by aspartate aminotransferase, cytoplasmic: GOT1, 104679652, GOT1L1; aspartate aminotransferase, mitochondrial: GOT2.
  Pyruvate <=> Mercaptopyruvate. Mercaptopyruvate + Thioredoxin <=> Hydrogen sulfide + Pyruvate + Thioredoxin disulfide (R03105, EC 2.8.1.2). Catalysed by thiosulfate/3-mercaptopyruvate sulfurtransferase: TST (104682494), MPST (104682495).
  Mercaptopyruvate <=> L-Cysteine. L-Cysteine + 2-Oxoglutarate <=> Mercaptopyruvate + L-Glutamate (R00895, EC 2.6.1.3). Catalysed by cysteine transaminase: CISD1 (104665617).
  3-Sulfinylpyruvate <=> 3-Sulfino-L-alanine. 3-Sulfino-L-alanine + 2-Oxoglutarate <=> 3-Sulfinylpyruvate + L-Glutamate (R02619, EC 2.6.1.1). Catalysed by aspartate aminotransferase, cytoplasmic: GOT1, 104679652, GOT1L1; aspartate aminotransferase, mitochondrial: GOT2.
  3-Sulfino-L-alanine <=> L-Cysteine. L-Cysteine + Oxygen <=> 3-Sulfino-L-alanine (R00893, EC 1.13.11.20). Catalysed by cysteine dioxygenase: CDO1 (104653573).
  L-Cysteine + [Enzyme]-cysteine <=> [Enzyme]-S-sulfanylcysteine. [Enzyme]-cysteine + L-Cysteine <=> [Enzyme]-S-sulfanylcysteine + L-Alanine (R07460, EC 2.8.1.7). Catalysed by cysteine desulfurase: NFS1 (104680540).
  3-Sulfino-L-alanine <=> Hypotaurine. 3-Sulfino-L-alanine <=> Hypotaurine + CO2 (R02466, EC 4.1.1.15, 4.1.1.29). Catalysed by glutamate decarboxylase: GAD1, GAD2; sulfinoalanine decarboxylase / aspartate 1-decarboxylase: GADL1, CSAD.
  Taurine <=> L-Cysteate. L-Cysteate <=> Taurine + CO2 (R01682, EC 4.1.1.15, 4.1.1.29). Catalysed by glutamate decarboxylase: GAD1, GAD2; sulfinoalanine decarboxylase / aspartate 1-decarboxylase: GADL1, CSAD.
  Hypotaurine <=> Taurine. Hypotaurine + NADPH + H+ + Oxygen <=> Taurine + NADP+ + H2O (R12959, EC 1.8.1.-). Catalysed by dimethylaniline monooxygenase (N-oxide forming) / hypotaurine monooxygenase: FMO4 (104668545), FMO1 (104668546), FMO2 (104668547), 104668548, FMO3 (104668549), FMO5 (104678671).
  Mercaptopyruvate <=> L-Cysteine. L-Cysteine + 2-Oxoglutarate <=> Mercaptopyruvate + Glutamate (R00896, EC 2.6.1.1). Catalysed by aspartate aminotransferase, cytoplasmic: GOT1, 104679652, GOT1L1; aspartate aminotransferase, mitochondrial: GOT2.
  Phosphoenolpyruvate <=> Pyruvate. Nucleoside triphosphate + Pyruvate <=> NDP + Phosphoenolpyruvate (R02320, EC 2.7.1.40). Catalysed by pyruvate kinase: PKM; pyruvate kinase isozymes R/L: PKLR.
  Oxaloacetate <=> L-Aspartate. L-Aspartate + H2O + Oxygen <=> Oxaloacetate + Ammonia + Hydrogen peroxide (R00357, EC 1.4.3.2). Catalysed by L-amino-acid oxidase: IL4I1.
  2-Oxoglutarate <=> Succinyl-CoA. 2-Oxoglutarate + CoA + NAD+ <=> Succinyl-CoA + CO2 + NADH + H+ (R08549, EC 1.2.1.105). Catalysed by 2-oxoglutarate dehydrogenase E1 component: OGDH, OGDHL; dihydrolipoyl dehydrogenase: DLD; 2-oxoglutarate dehydrogenase E2 component (dihydrolipoamide succinyltransferase): DLST.
  D-Glutamate <=> D-Glutamine. D-Glutamine + H2O <=> D-Glutamate + Ammonia (R01579, EC 3.5.1.2). Catalysed by glutaminase: GLS2, GLS.
  D-Glutamate <=> 5-Oxo-D-proline. D-Glutamate <=> 5-Oxo-D-proline + H2O (R01583, EC 4.2.1.48). Catalysed by D-glutamate cyclase: DGLUCY (104656701).
  trans,trans-Farnesyl diphosphate <=> Squalene. 2 trans,trans-Farnesyl diphosphate + NADPH + H+ <=> Squalene + 2 Diphosphate + NADP+ (R06223, EC 2.5.1.21). Catalysed by farnesyl-diphosphate farnesyltransferase: FDFT1.
  Lanosterol <=> 4,4-Dimethyl-5alpha-cholesta-8,14,24-trien-3beta-ol. Lanosterol + 6 Reduced ferredoxin + 6 H+ + 3 Oxygen <=> 4,4-Dimethyl-5alpha-cholesta-8,14,24-trien-3beta-ol + Formate + 6 Oxidized ferredoxin + 4 H2O (R12323, EC 1.14.15.36). Catalysed by sterol 14alpha-demethylase: 104654375.
  Zymosterol <=> 5alpha-Cholesta-7,24-dien-3beta-ol (R04804, EC 5.3.3.5). Catalysed by cholestenol Delta-isomerase: EBP.
  Desmosterol <=> Cholesterol. Cholesterol + NADP+ <=> Desmosterol + H+ + NADPH (R01457, EC 1.3.1.72). Catalysed by Delta24-sterol reductase: DHCR24.
  7-Dehydrodesmosterol <=> 7-Dehydrocholesterol. 7-Dehydrodesmosterol + NADPH + H+ <=> 7-Dehydrocholesterol + NADP+ (R07507, EC 1.3.1.72). Catalysed by Delta24-sterol reductase: DHCR24.
  Lathosterol <=> 5alpha-Cholesta-7,24-dien-3beta-ol. Lathosterol + NADP+ <=> 5alpha-Cholesta-7,24-dien-3beta-ol + NADPH + H+ (R05703, EC 1.3.1.72). Catalysed by Delta24-sterol reductase: DHCR24.
  2-Methylpropanoyl-CoA <=> 2-Methylprop-2-enoyl-CoA. 2-Methylpropanoyl-CoA + Acceptor <=> 2-Methylprop-2-enoyl-CoA + Reduced acceptor (R02661, EC 1.3.8.1, 1.3.8.5, 1.3.8.7, 1.3.99.-). Catalysed by butyryl-CoA dehydrogenase: ACADS; acyl-CoA dehydrogenase: ACADM; short-chain 2-methylacyl-CoA dehydrogenase: ACADSB; isobutyryl-CoA dehydrogenase: ACAD8 (104661426).
  2-Methylprop-2-enoyl-CoA <=> (S)-3-Hydroxyisobutyryl-CoA. 2-Methylprop-2-enoyl-CoA + H2O <=> (S)-3-Hydroxyisobutyryl-CoA (R04224, EC 4.2.1.17). Catalysed by enoyl-CoA hydratase: ECHS1; enoyl-CoA hydratase / 3-hydroxyacyl-CoA dehydrogenase / 3,2-trans-enoyl-CoA isomerase: EHHADH; enoyl-CoA hydratase / long-chain 3-hydroxyacyl-CoA dehydrogenase: HADHA.
  (S)-3-Hydroxyisobutyryl-CoA <=> (S)-3-Hydroxyisobutyrate. (S)-3-Hydroxyisobutyryl-CoA + H2O <=> CoA + (S)-3-Hydroxyisobutyrate (R05064, EC 3.1.2.4). Catalysed by 3-hydroxyisobutyryl-CoA hydrolase: HIBCH.
  (S)-3-Hydroxyisobutyrate <=> (S)-Methylmalonate semialdehyde. (S)-3-Hydroxyisobutyrate + NAD+ <=> (S)-Methylmalonate semialdehyde + NADH + H+ (R05066, EC 1.1.1.31). Catalysed by 3-hydroxyisobutyrate dehydrogenase: HIBADH (104681887).
  (S)-Methylmalonate semialdehyde <=> Propanoyl-CoA. (S)-Methylmalonate semialdehyde + CoA + NAD+ <=> Propanoyl-CoA + CO2 + NADH + H+ (R00935, EC 1.2.1.27). Catalysed by malonate-semialdehyde dehydrogenase (acetylating) / methylmalonate-semialdehyde dehydrogenase: ALDH6A1.
  (S)-Methylmalonate semialdehyde <=> Methylmalonate. (S)-Methylmalonate semialdehyde + NAD+ + H2O <=> Methylmalonate + NADH + H+ (R03869, EC 1.2.1.3). Catalysed by aldehyde dehydrogenase (NAD+): ALDH3A2, ALDH1B1, ALDH2; aldehyde dehydrogenase family 9 member A1: ALDH9A1; aldehyde dehydrogenase family 7 member A1: ALDH7A1.
  (S)-Methylmalonate semialdehyde <=> Methylmalonate. Methylmalonate + Hydrogen peroxide <=> (S)-Methylmalonate semialdehyde + Oxygen + H2O (R03871, EC 1.2.3.1). Catalysed by aldehyde oxidase: 104670351, 104670357, 104670457.
  (S)-Methylmalonate semialdehyde <=> L-3-Aminoisobutanoate. L-3-Aminoisobutanoate + 2-Oxoglutarate <=> (S)-Methylmalonate semialdehyde + L-Glutamate (R04188, EC 2.6.1.22). Catalysed by 4-aminobutyrate aminotransferase / (S)-3-amino-2-methylpropionate transaminase: ABAT.
  2-Methylpropanoyl-CoA <=> [Dihydrolipoyllysine-residue (2-methylpropanoyl)transferase] S-(2-methylpropanoyl)dihydrolipoyllysine. 2-Methylpropanoyl-CoA + Enzyme N6-(dihydrolipoyl)lysine <=> CoA + [Dihydrolipoyllysine-residue (2-methylpropanoyl)transferase] S-(2-methylpropanoyl)dihydrolipoyllysine (R02662, EC 2.3.1.168). Catalysed by 2-oxoisovalerate dehydrogenase E2 component (dihydrolipoyl transacylase): DBT.
  (9Z,12Z,15Z)-Octadecatrienoic acid <=> Phosphatidylcholine. Phosphatidylcholine + H2O <=> 1-Acyl-sn-glycero-3-phosphocholine + (9Z,12Z,15Z)-Octadecatrienoic acid (R07859, EC 3.1.1.4). Catalysed by secretory phospholipase A2: PLA2G3 (104660351), PLA2G2F (104665052), PLA2G2D (104665053), PLA2G2C (104665054), PLA2G1B (104666249), PLA2G12B (104669952), PLA2G5 (104679817), PLA2G2A (104679818), PLA2G2E (104679819), PLA2G12A (104682429), PLA2G10 (115895242); phospholipase B1, membrane-associated: 104668467, 115894175; cytosolic phospholipase A2: PLA2G4A (104664371), PLA2G4F (104665267), PLA2G4B (104666910), PLA2G4E (104666913), PLA2G4D (104666914), PLA2G4C (104673480), 115897634; calcium-independent phospholipase A2: PLA2G6 (104682532); HRAS-like suppressor 3: PLAAT2 (104672805), PLAAT3 (104672811).
  Phosphatidylcholine <=> Phosphatidate. Phosphatidylcholine + H2O <=> Phosphatidate + Choline (R01310, EC 3.1.4.4). Catalysed by phospholipase D1/2: PLD2 (104663087), PLD1 (104666985); phospholipase D3/4: PLD4 (104673038), PLD3 (104676119).
  Phosphatidylcholine <=> Phosphatidylserine. Phosphatidylcholine + L-Serine <=> Phosphatidylserine + Choline (R07377). Catalysed by phosphatidylserine synthase 1: PTDSS1 (104671566).
  (9Z,12Z,15Z)-Octadecatrienoic acid <=> Phosphatidylcholine. Phosphatidylcholine + H2O <=> 2-Acyl-sn-glycero-3-phosphocholine + (9Z,12Z,15Z)-Octadecatrienoic acid (R07860, EC 3.1.1.32). Catalysed by HRAS-like suppressor 3: PLAAT2, PLAAT3.
  Phenylpyruvate <=> 2-Hydroxyphenylacetate. Phenylpyruvate + Oxygen <=> 2-Hydroxyphenylacetate + CO2 (R01372, EC 1.13.11.27). Catalysed by 4-hydroxyphenylpyruvate dioxygenase: HPD.
  Phenylpyruvate <=> 2-Hydroxy-3-phenylpropenoate (R01378, EC 5.3.2.1). Catalysed by phenylpyruvate tautomerase: MIF (104667415).
  L-Phenylalanine <=> Phenylpyruvate. L-Phenylalanine + H2O + Oxygen <=> Phenylpyruvate + Ammonia + Hydrogen peroxide (R00689, EC 1.4.3.2). Catalysed by L-amino-acid oxidase: IL4I1.
  Phenylacetic acid <=> Phenylacetaldehyde. Phenylacetaldehyde + NAD+ + H2O <=> Phenylacetic acid + NADH + H+ (R02536, EC 1.2.1.5). Catalysed by aldehyde dehydrogenase (NAD(P)+): ALDH3A1, ALDH3B1, ALDH3B2.
  Phenylacetic acid <=> Phenylacetaldehyde. Phenylacetaldehyde + NADP+ + H2O <=> Phenylacetic acid + NADPH + H+ (R02537, EC 1.2.1.5). Catalysed by aldehyde dehydrogenase (NAD(P)+): ALDH3A1, ALDH3B1, ALDH3B2.
  3-Fumarylpyruvate <=> Fumarate + Pyruvate. 3-Fumarylpyruvate + H2O <=> Fumarate + Pyruvate (R01085, EC 3.7.1.5). Catalysed by acylpyruvate hydrolase: FAHD1 (104681522).
  Gentisate aldehyde <=> 2,5-Dihydroxybenzoate. 2,5-Dihydroxybenzoate + Hydrogen peroxide <=> Gentisate aldehyde + Oxygen + H2O (R02657, EC 1.2.3.1). Catalysed by aldehyde oxidase: 104670351, 104670357, 104670457.
  L-Phenylalanine <=> Phenethylamine. L-Phenylalanine <=> Phenethylamine + CO2 (R00699, EC 4.1.1.28). Catalysed by aromatic-L-amino-acid/L-tryptophan decarboxylase: DDC.
  L-Phenylalanine <=> L-Tyrosine. Tetrahydrobiopterin + L-Phenylalanine + Oxygen <=> Dihydrobiopterin + L-Tyrosine + H2O (R01795, EC 1.14.16.1). Catalysed by phenylalanine-4-hydroxylase: PAH (104657462).
  L-Tyrosine + 3,4-Dihydroxy-L-phenylalanine <=> Dopaquinone. 3,4-Dihydroxy-L-phenylalanine + L-Tyrosine + Oxygen <=> Dopaquinone + 3,4-Dihydroxy-L-phenylalanine + H2O (R02078, EC 1.14.18.1). Catalysed by tyrosinase: TYR.
  3-(4-Hydroxyphenyl)pyruvate <=> 2-Hydroxy-3-(4-hydroxyphenyl)propenoate (R03342, EC 5.3.2.1). Catalysed by phenylpyruvate tautomerase: MIF.
  4-Hydroxyphenylacetaldehyde <=> 4-Hydroxyphenylacetate. 4-Hydroxyphenylacetaldehyde + NAD+ + H2O <=> 4-Hydroxyphenylacetate + NADH + H+ (R02695, EC 1.2.1.5). Catalysed by aldehyde dehydrogenase (NAD(P)+): ALDH3A1, ALDH3B1, ALDH3B2.
  4-Hydroxyphenylacetaldehyde <=> 4-Hydroxyphenylacetate. 4-Hydroxyphenylacetaldehyde + NADP+ + H2O <=> 4-Hydroxyphenylacetate + NADPH + H+ (R02697, EC 1.2.1.5). Catalysed by aldehyde dehydrogenase (NAD(P)+): ALDH3A1, ALDH3B1, ALDH3B2.
  Mandelonitrile <=> Prunasin. Prunasin + H2O <=> Mandelonitrile + D-Glucose (R02558, EC 3.2.1.21). Catalysed by beta-glucosidase: 104673241.
  Prunasin <=> Amygdalin. Prunasin + D-Glucose <=> Amygdalin + H2O (R02985, EC 3.2.1.21). Catalysed by beta-glucosidase: 104673241.
  Quercetin <=> Isoquercitrin. Isoquercitrin + H2O <=> Quercetin + beta-D-Glucose (R13065, EC 3.2.1.21). Catalysed by beta-glucosidase: 104673241.
  4-Coumaryl alcohol <=> p-Hydroxyphenyl lignin (R04007, EC 1.11.1.7). Catalysed by peroxiredoxin 6: PRDX6 (104665513).
  Coniferyl alcohol <=> Guaiacyl lignin (R02596, EC 1.11.1.7). Catalysed by peroxiredoxin 6: PRDX6.
  Sinapyl alcohol <=> Syringyl lignin (R03919, EC 1.11.1.7). Catalysed by peroxiredoxin 6: PRDX6.
  cis-Aconitate <=> Itaconate. cis-Aconitate <=> Itaconate + CO2 (R02243, EC 4.1.1.6). Catalysed by aconitate decarboxylase: ACOD1 (104671179).
  Citrate <=> beta-Citryl-L-glutamate. ATP + Citrate + L-Glutamate <=> ADP + Orthophosphate + beta-Citryl-L-glutamate (R10677, EC 6.3.1.17). Catalysed by beta-citrylglutamate/N-acetylaspartylglutamate synthase: RIMKLB (104672842).
  3-Phospho-D-glyceroyl phosphate <=> 2,3-Bisphospho-D-glycerate (R01662, EC 5.4.2.4). Catalysed by bisphosphoglycerate/phosphoglycerate mutase: BPGM, 104657786.
